One subsystem of AGORA2 Pseudomonas fluorescens Q2 87, a genome-scale metabolic model of Pseudomonas fluorescens Q2 87, version 2.01: 181 reactions and 30 genes (part 1 of 2).
Reactions are grouped by the subsystem they have in other AGORA2 strains.

1. 14-methyl-hexa-decanoyl-ACP[acyl-carrier-protein] transferase, EC 2.3.1.180
   14-methyl-hexa-decanoyl-ACP + CoA ⇌ acyl carrier protein + fa12coa,Anteiso-C17:0 CoA Anteisoheptadecanoyl-CoA  (cytoplasm)
   Genes: PFLQ2_RS25345 or PFLQ2_RS14815 or PFLQ2_RS20080

2. 2-methylbutanoyl-CoA[acyl-carrier-protein] transferase, EC 2.3.1.180
   2-methylbutanoyl-CoA(4-) + acyl carrier protein ⇌ 2-methylbutanoyl-ACP,2-methylbutyryl-ACP + CoA  (cytoplasm)
   Genes: PFLQ2_RS14815 or PFLQ2_RS25345 or PFLQ2_RS20080

3. 12-methyl-tetra-decanoyl-ACP[acyl-carrier-protein] transferase, EC 2.3.1.180
   12-methyl-tetra-decanoyl-ACP + CoA ⇌ acyl carrier protein + fa4coa,Anteiso-C15:0 CoA Anteisopentadecanoyl-CoA  (cytoplasm)
   Genes: PFLQ2_RS25345 or PFLQ2_RS14815 or PFLQ2_RS20080

4. 2-methylpropionyl-CoA[acyl-carrier-protein] transferase, EC 2.3.1.180
   acyl carrier protein + isobutyryl-CoA(4-) ⇌ 2-methylpropionyl-ACP,isobutyryl-ACP + CoA  (cytoplasm)
   Genes: PFLQ2_RS20080 or PFLQ2_RS14815 or PFLQ2_RS25345

5. 14-methyl-pentadecanoyl-ACP[acyl-carrier-protein] transferase, EC 2.3.1.180
   14-methyl-pentadecanoyl-ACP + CoA ⇌ acyl carrier protein + fa6coa,Iso-C16:0 CoA Isohexadecanoyl-CoA  (cytoplasm)
   Genes: PFLQ2_RS25345 or PFLQ2_RS14815 or PFLQ2_RS20080

6. 15-methyl-hexa-decanoyl-ACP[acyl-carrier-protein] transferase, EC 2.3.1.180
   15-methyl-hexa-decanoyl-ACP + CoA ⇌ acyl carrier protein + fa11coa, Iso-C17:0 CoA Isoheptadecanoyl-CoA  (cytoplasm)
   Genes: PFLQ2_RS20080 or PFLQ2_RS14815 or PFLQ2_RS25345

7. 13-methyl-tetra-decanoyl-ACP[acyl-carrier-protein] transferase, EC 2.3.1.180
   13-methyl-tetra-decanoyl-ACP + CoA ⇌ acyl carrier protein + fa3coa,Iso-C15:0 CoA Isopentadecanoyl-CoA  (cytoplasm)
   Genes: PFLQ2_RS20080 or PFLQ2_RS14815 or PFLQ2_RS25345

8. 12-methyl-tridecanoyl-ACP[acyl-carrier-protein] transferase, EC 2.3.1.180
   12-methyl-tridecanoyl-ACP + CoA ⇌ acyl carrier protein + fa1coa,Iso-C14:0 CoA Isotetradecanoyl-CoA  (cytoplasm)
   Genes: PFLQ2_RS14815 or PFLQ2_RS25345 or PFLQ2_RS20080

9. 3-methylbutanoyl-CoA[acyl-carrier-protein] transferase, EC 2.3.1.180
   acyl carrier protein + Isovaleryl-CoA ⇌ 3-methylbutanoyl-ACP,isovaleryl-ACP + CoA  (cytoplasm)
   Genes: PFLQ2_RS14815 or PFLQ2_RS25345 or PFLQ2_RS20080

10. hexadecanoyl-ACP[acyl-carrier-protein] transferase, EC 2.3.1.180
   CoA + Palmitoyl-ACP (n-C16:0ACP) ⇌ acyl carrier protein + Palmitoyl-CoA (n-C16:0CoA)  (cytoplasm)
   Genes: PFLQ2_RS20080 or PFLQ2_RS14815 or PFLQ2_RS25345

11. stearyl-ACP[acyl-carrier-protein] transferase, EC 2.3.1.180
   CoA + Octadecanoyl-ACP (n-C18:0ACP) ⇌ acyl carrier protein + Stearoyl-CoA (n-C18:0CoA)  (cytoplasm)
   Genes: PFLQ2_RS25345 or PFLQ2_RS14815 or PFLQ2_RS20080

12. tetradecanoyl-ACP[acyl-carrier-protein] transferase, EC 2.3.1.180
   CoA + Myristoyl-ACP (n-C14:0ACP) ⇌ acyl carrier protein + Tetradecanoyl-CoA (n-C14:0CoA)  (cytoplasm)
   Genes: PFLQ2_RS25345 or PFLQ2_RS14815 or PFLQ2_RS20080

13. myristoyl-1-acylglycerol-3-phosphate O-acyltransferase, EC 2.3.1.51
   1-tetradecanoyl-sn-glycerol 3-phosphate + Tetradecanoyl-CoA (n-C14:0CoA) → CoA + 1,2-ditetradecanoyl-sn-glycerol 3-phosphate  (cytoplasm)
   Genes: PFLQ2_RS27345 or PFLQ2_RS19835 or PFLQ2_RS04000 or PFLQ2_RS07485

14. CDP-diacylglycerol synthetase (n-C14:0), EC 2.7.7.41
   CTP + H+ + 1,2-ditetradecanoyl-sn-glycerol 3-phosphate → CDP-1,2-ditetradecanoylglycerol + Diphosphate  (cytoplasm)
   Genes: PFLQ2_RS06405 or PFLQ2_RS03995

15. Phosphatidylglycerol synthase (n-C14:0), EC 2.7.8.5
   CDP-1,2-ditetradecanoylglycerol + Glycerol 3-phosphate → CMP + H+ + Phosphatidylglycerophosphate (ditetradecanoyl, n-C14:0)  (cytoplasm)
   Genes: PFLQ2_RS04020 or PFLQ2_RS11525

16. phosphatidylglycerol phosphate phosphatase (n-C14:0), EC 3.1.3.27
   H2O + Phosphatidylglycerophosphate (ditetradecanoyl, n-C14:0) → Phosphatidylglycerol (ditetradecanoyl, n-C14:0) + phosphate  (cytoplasm)
   Genes: PFLQ2_RS03855

17. myristoyl-cardiolipin synthase, EC 2.7.8.-
   2 Phosphatidylglycerol (ditetradecanoyl, n-C14:0) ⇌ cardiolipin (tetratetradecanoyl, n-C14:0) + Glycerol  (cytoplasm)
   Genes: PFLQ2_RS03745 or PFLQ2_RS07515 or PFLQ2_RS26460 or PFLQ2_RS00265

18. palmitoyl-cardiolipin synthase, EC 2.7.8.-
   2 Phosphatidylglycerol (dihexadecanoyl, n-C16:0) ⇌ cardiolipin (tetrahexadecanoyl, n-C16:0) + Glycerol  (cytoplasm)
   Genes: PFLQ2_RS07515 or PFLQ2_RS26460 or PFLQ2_RS00265 or PFLQ2_RS03745

19. stearoyl-cardiolipin synthase, EC 2.7.8.-
   2 Phosphatidylglycerol (dioctadecanoyl, n-C18:0) ⇌ cardiolipin (tetraoctadecanoyl, n-C18:0) + Glycerol  (cytoplasm)
   Genes: PFLQ2_RS03745 or PFLQ2_RS26460 or PFLQ2_RS07515 or PFLQ2_RS00265

20. anteisopentadecanoyl-cardiolipin synthase, EC 2.7.8.-
   2 Phosphatidylglycerol (12-methyl-tetradecanoyl, anteiso-C15) ⇌ cardiolipin (12-methyl-tetradecanoyl, anteiso-C15) + Glycerol  (cytoplasm)
   Genes: PFLQ2_RS03745 or PFLQ2_RS26460 or PFLQ2_RS07515 or PFLQ2_RS00265

21. anteisoheptadecanoyl-cardiolipin synthase, EC 2.7.8.-
   2 Phosphatidylglycerol (14-methyl-hexadecanoyl, anteiso-C17) ⇌ cardiolipin (14-methyl-hexadecanoyl, anteiso-C17) + Glycerol  (cytoplasm)
   Genes: PFLQ2_RS00265 or PFLQ2_RS26460 or PFLQ2_RS07515 or PFLQ2_RS03745

22. isotetradecanoyl-cardiolipin synthase, EC 2.7.8.-
   2 Phosphatidylglycerol (12-methyltridecanoyl, iso-C14) ⇌ cardiolipin (12-methyl-tridecanoyl, iso-C14) + Glycerol  (cytoplasm)
   Genes: PFLQ2_RS03745 or PFLQ2_RS00265 or PFLQ2_RS07515 or PFLQ2_RS26460

23. isopentadecanoyl-cardiolipin synthase, EC 2.7.8.-
   2 Phosphatidylglycerol (13-methyltetradecanoyl, iso-C15) ⇌ cardiolipin (13-methyl-tetradecanoyl, iso-C15) + Glycerol  (cytoplasm)
   Genes: PFLQ2_RS03745 or PFLQ2_RS26460 or PFLQ2_RS07515 or PFLQ2_RS00265

24. isohexadecanoyl-cardiolipin synthase, EC 2.7.8.-
   2 Phosphatidylglycerol (14-methylpentadecanoyl, iso-C16) ⇌ cardiolipin (14-methyl-pentadecanoyl, iso-C16) + Glycerol  (cytoplasm)
   Genes: PFLQ2_RS07515 or PFLQ2_RS26460 or PFLQ2_RS00265 or PFLQ2_RS03745

25. isoheptadecanoyl-cardiolipin synthase, EC 2.7.8.-
   2 Phosphatidylglycerol (15-methyl-hexadecanoyl, iso-C17) ⇌ cardiolipin (15-methyl-hexadecanoyl, iso-C17) + Glycerol  (cytoplasm)
   Genes: PFLQ2_RS00265 or PFLQ2_RS26460 or PFLQ2_RS07515 or PFLQ2_RS03745

26. Glycerol Kinase, EC 2.7.1.30
   ATP + Glycerol → ADP + Glycerol 3-phosphate + H+  (cytoplasm)
   Genes: PFLQ2_RS21875

27. glycerol-3-phosphate acyltransferase (C12:0), EC 2.3.1.15
   Dodecanoyl-ACP (n-C12:0ACP) + Glycerol 3-phosphate → 1-acyl-sn-glycerol 3-phosphate(2-) + acyl carrier protein  (cytoplasm)
   Genes: PFLQ2_RS06285 or (PFLQ2_RS20085 and PFLQ2_RS24610)

28. 1-tetradecanoyl-sn-glycerol 3-phosphate O-acyltransferase (n-C12:0), EC 2.3.1.51
   1-acyl-sn-glycerol 3-phosphate(2-) + Dodecanoyl-ACP (n-C12:0ACP) → acyl carrier protein + 1,2-didodecanoyl-sn-glycerol 3-phosphate  (cytoplasm)
   Genes: PFLQ2_RS19835 or PFLQ2_RS04000 or PFLQ2_RS07485 or PFLQ2_RS27345

29. CDP-diacylglycerol synthetase (n-C12:0), EC 2.7.7.41
   CTP + H+ + 1,2-didodecanoyl-sn-glycerol 3-phosphate → CDP-1,2-didodecanoylglycerol + Diphosphate  (cytoplasm)
   Genes: PFLQ2_RS03995 or PFLQ2_RS06405

30. Phosphatidylglycerol synthase (n-C12:0), EC 2.7.8.5
   CDP-1,2-didodecanoylglycerol + Glycerol 3-phosphate → CMP + H+ + Phosphatidylglycerophosphate (didodecanoyl, n-C12:0)  (cytoplasm)
   Genes: PFLQ2_RS11525 or PFLQ2_RS04020

31. phosphatidylglycerol phosphate phosphatase (n-C14:0), EC 3.1.3.27
   H2O + Phosphatidylglycerophosphate (didodecanoyl, n-C12:0) → Phosphatidylglycerol (didodecanoyl, n-C12:0) + phosphate  (cytoplasm)
   Genes: PFLQ2_RS03855

32. Phosphatidylserine syntase (n-C12:0), EC 2.7.8.8
   CDP-1,2-didodecanoylglycerol + L-serine → CMP + H+ + phosphatidylserine (didodecanoyl, n-C12:0)  (cytoplasm)
   Genes: PFLQ2_RS14305 or PFLQ2_RS05060

33. Phosphatidylserine decarboxylase (n-C12:0), EC 4.1.1.65
   H+ + phosphatidylserine (didodecanoyl, n-C12:0) → CO2 + phosphatidylethanolamine (didodecanoyl, n-C12:0)  (cytoplasm)
   Genes: PFLQ2_RS02650

34. Lysophospholipase L1 (2-acylglycerophosphotidate, n-C12:0), EC 3.1.1.5
   1-acyl-sn-glycerol 3-phosphate(2-) + H2O → laurate + Glycerol 3-phosphate + H+  (cytoplasm)
   Genes: PFLQ2_RS25695 or PFLQ2_RS07215

35. glycerol-3-phosphate acyltransferase (C14:0), EC 2.3.1.15
   Glycerol 3-phosphate + Myristoyl-ACP (n-C14:0ACP) → 1-tetradecanoyl-sn-glycerol 3-phosphate + acyl carrier protein  (cytoplasm)
   Genes: PFLQ2_RS06285 or (PFLQ2_RS20085 and PFLQ2_RS24610)

36. 1-tetradecanoyl-sn-glycerol 3-phosphate O-acyltransferase (n-C14:0), EC 2.3.1.51
   1-tetradecanoyl-sn-glycerol 3-phosphate + Myristoyl-ACP (n-C14:0ACP) → acyl carrier protein + 1,2-ditetradecanoyl-sn-glycerol 3-phosphate  (cytoplasm)
   Genes: PFLQ2_RS04000 or PFLQ2_RS07485 or PFLQ2_RS19835 or PFLQ2_RS27345

37. Lysophospholipase L1 (2-acylglycerophosphotidate, n-C14:0), EC 3.1.1.5
   1-tetradecanoyl-sn-glycerol 3-phosphate + H2O → Glycerol 3-phosphate + H+ + tetradecanoate (n-C14:0)  (cytoplasm)
   Genes: PFLQ2_RS07215 or PFLQ2_RS25695

38. glycerol-3-phosphate acyltransferase (C14:1), EC 2.3.1.15
   Glycerol 3-phosphate + cis-tetradec-7-enoyl-[acyl-carrier protein] (n-C14:1) → 1-tetradec-7-enoyl-sn-glycerol 3-phosphate + acyl carrier protein  (cytoplasm)
   Genes: PFLQ2_RS06285 or (PFLQ2_RS24610 and PFLQ2_RS20085)

39. 1-tetradec-7-enoyl-sn-glycerol 3-phosphate O-acyltransferase (n-C14:1), EC 2.3.1.51
   1-tetradec-7-enoyl-sn-glycerol 3-phosphate + cis-tetradec-7-enoyl-[acyl-carrier protein] (n-C14:1) → acyl carrier protein + 1,2-ditetradec-7-enoyl-sn-glycerol 3-phosphate  (cytoplasm)
   Genes: PFLQ2_RS27345 or PFLQ2_RS19835 or PFLQ2_RS07485 or PFLQ2_RS04000

40. CDP-diacylglycerol synthetase (n-C14:1), EC 2.7.7.41
   CTP + H+ + 1,2-ditetradec-7-enoyl-sn-glycerol 3-phosphate → CDP-1,2-ditetradec-7-enoylglycerol + Diphosphate  (cytoplasm)
   Genes: PFLQ2_RS06405 or PFLQ2_RS03995

41. Phosphatidylglycerol synthase (n-C14:1), EC 2.7.8.5
   CDP-1,2-ditetradec-7-enoylglycerol + Glycerol 3-phosphate → CMP + H+ + Phosphatidylglycerophosphate (ditetradec-7-enoyl, n-C14:1)  (cytoplasm)
   Genes: PFLQ2_RS11525 or PFLQ2_RS04020

42. phosphatidylglycerol phosphate phosphatase (n-C14:1), EC 3.1.3.27
   H2O + Phosphatidylglycerophosphate (ditetradec-7-enoyl, n-C14:1) → Phosphatidylglycerol (ditetradec-7-enoyl, n-C14:1) + phosphate  (cytoplasm)
   Genes: PFLQ2_RS03855

43. Phosphatidylserine syntase (n-C14:1), EC 2.7.8.8
   CDP-1,2-ditetradec-7-enoylglycerol + L-serine → CMP + H+ + phosphatidylserine (ditetradec-7-enoyl, n-C14:1)  (cytoplasm)
   Genes: PFLQ2_RS14305 or PFLQ2_RS05060

44. Phosphatidylserine decarboxylase (n-C14:1), EC 4.1.1.65
   H+ + phosphatidylserine (ditetradec-7-enoyl, n-C14:1) → CO2 + phosphatidylethanolamine (ditetradec-7-enoyl, n-C14:1)  (cytoplasm)
   Genes: PFLQ2_RS02650

45. Lysophospholipase L1 (2-acylglycerophosphotidate, n-C14:1), EC 3.1.1.5
   1-tetradec-7-enoyl-sn-glycerol 3-phosphate + H2O → Glycerol 3-phosphate + H+ + tetradecenoate (n-C14:1)  (cytoplasm)
   Genes: PFLQ2_RS25695 or PFLQ2_RS07215

46. glycerol-3-phosphate acyltransferase (C16:0), EC 2.3.1.15
   Glycerol 3-phosphate + Palmitoyl-ACP (n-C16:0ACP) → 1-hexadecanoyl-sn-glycerol 3-phosphate + acyl carrier protein  (cytoplasm)
   Genes: PFLQ2_RS06285 or (PFLQ2_RS24610 and PFLQ2_RS20085)

47. palmitoyl-1-acylglycerol-3-phosphate O-acyltransferase, EC 2.3.1.51
   1-hexadecanoyl-sn-glycerol 3-phosphate + Palmitoyl-CoA (n-C16:0CoA) → CoA + 1,2-dihexadecanoyl-sn-glycerol 3-phosphate  (cytoplasm)
   Genes: PFLQ2_RS27345 or PFLQ2_RS07485 or PFLQ2_RS04000 or PFLQ2_RS19835

48. CDP-diacylglycerol synthetase (n-C16:0), EC 2.7.7.41
   CTP + H+ + 1,2-dihexadecanoyl-sn-glycerol 3-phosphate → CDP-1,2-dihexadecanoylglycerol + Diphosphate  (cytoplasm)
   Genes: PFLQ2_RS06405 or PFLQ2_RS03995

49. Phosphatidylglycerol synthase (n-C16:0), EC 2.7.8.5
   CDP-1,2-dihexadecanoylglycerol + Glycerol 3-phosphate → CMP + H+ + Phosphatidylglycerophosphate (dihexadecanoyl, n-C16:0)  (cytoplasm)
   Genes: PFLQ2_RS04020 or PFLQ2_RS11525

50. phosphatidylglycerol phosphate phosphatase (n-C16:0), EC 3.1.3.27
   H2O + Phosphatidylglycerophosphate (dihexadecanoyl, n-C16:0) → Phosphatidylglycerol (dihexadecanoyl, n-C16:0) + phosphate  (cytoplasm)
   Genes: PFLQ2_RS03855

51. Phosphatidylserine syntase (n-C16:0), EC 2.7.8.8
   CDP-1,2-dihexadecanoylglycerol + L-serine → CMP + H+ + phosphatidylserine (dihexadecanoyl, n-C16:0)  (cytoplasm)
   Genes: PFLQ2_RS14305 or PFLQ2_RS05060

52. Phosphatidylserine decarboxylase (n-C16:0), EC 4.1.1.65
   H+ + phosphatidylserine (dihexadecanoyl, n-C16:0) → CO2 + phosphatidylethanolamine (dihexadecanoyl, n-C16:0)  (cytoplasm)
   Genes: PFLQ2_RS02650

53. 1-hexadecanoyl-sn-glycerol 3-phosphate O-acyltransferase (n-C16:0), EC 2.3.1.51
   1-hexadecanoyl-sn-glycerol 3-phosphate + Palmitoyl-ACP (n-C16:0ACP) → acyl carrier protein + 1,2-dihexadecanoyl-sn-glycerol 3-phosphate  (cytoplasm)
   Genes: PFLQ2_RS19835 or PFLQ2_RS04000 or PFLQ2_RS07485 or PFLQ2_RS27345

54. Lysophospholipase L1 (2-acylglycerophosphotidate, n-C16:0), EC 3.1.1.5
   1-hexadecanoyl-sn-glycerol 3-phosphate + H2O → Glycerol 3-phosphate + H+ + Hexadecanoate (n-C16:0)  (cytoplasm)
   Genes: PFLQ2_RS25695 or PFLQ2_RS07215

55. glycerol-3-phosphate acyltransferase (C16:1), EC 2.3.1.15
   Glycerol 3-phosphate + cis-hexadec-9-enoyl-[acyl-carrier protein] (n-C16:1) → 1-hexadec-9-enoyl-sn-glycerol 3-phosphate + acyl carrier protein  (cytoplasm)
   Genes: PFLQ2_RS06285 or (PFLQ2_RS20085 and PFLQ2_RS24610)

56. 1-hexadec-7-enoyl-sn-glycerol 3-phosphate O-acyltransferase (n-C16:1), EC 2.3.1.51
   1-hexadec-9-enoyl-sn-glycerol 3-phosphate + cis-hexadec-9-enoyl-[acyl-carrier protein] (n-C16:1) → acyl carrier protein + 1,2-dihexadec-9-enoyl-sn-glycerol 3-phosphate  (cytoplasm)
   Genes: PFLQ2_RS27345 or PFLQ2_RS19835 or PFLQ2_RS07485 or PFLQ2_RS04000

57. CDP-diacylglycerol synthetase (n-C16:1), EC 2.7.7.41
   CTP + H+ + 1,2-dihexadec-9-enoyl-sn-glycerol 3-phosphate → CDP-1,2-dihexadec-9-enoylglycerol + Diphosphate  (cytoplasm)
   Genes: PFLQ2_RS06405 or PFLQ2_RS03995

58. Phosphatidylglycerol synthase (n-C16:1), EC 2.7.8.5
   CDP-1,2-dihexadec-9-enoylglycerol + Glycerol 3-phosphate → CMP + H+ + Phosphatidylglycerophosphate (dihexadec-9-enoyl, n-C16:1)  (cytoplasm)
   Genes: PFLQ2_RS04020 or PFLQ2_RS11525

59. phosphatidylglycerol phosphate phosphatase (n-C16:1), EC 3.1.3.27
   H2O + Phosphatidylglycerophosphate (dihexadec-9-enoyl, n-C16:1) → Phosphatidylglycerol (dihexadec-9-enoyl, n-C16:1) + phosphate  (cytoplasm)
   Genes: PFLQ2_RS03855

60. Phosphatidylserine syntase (n-C16:1), EC 2.7.8.8
   CDP-1,2-dihexadec-9-enoylglycerol + L-serine → CMP + H+ + phosphatidylserine (dihexadec-9-enoyl, n-C16:1)  (cytoplasm)
   Genes: PFLQ2_RS05060 or PFLQ2_RS14305

61. Phosphatidylserine decarboxylase (n-C16:1), EC 4.1.1.65
   H+ + phosphatidylserine (dihexadec-9-enoyl, n-C16:1) → CO2 + phosphatidylethanolamine (dihexadec-9enoyl, n-C16:1)  (cytoplasm)
   Genes: PFLQ2_RS02650

62. Lysophospholipase L1 (2-acylglycerophosphotidate, n-C16:1), EC 3.1.1.5
   1-hexadec-9-enoyl-sn-glycerol 3-phosphate + H2O → Glycerol 3-phosphate + H+ + Hexadecenoate (n-C16:1)  (cytoplasm)
   Genes: PFLQ2_RS07215 or PFLQ2_RS25695

63. glycerol-3-phosphate acyltransferase (C18:0), EC 2.3.1.15
   Glycerol 3-phosphate + Octadecanoyl-ACP (n-C18:0ACP) → 1-octadecanoyl-sn-glycerol 3-phosphate + acyl carrier protein  (cytoplasm)
   Genes: PFLQ2_RS06285 or (PFLQ2_RS20085 and PFLQ2_RS24610)

64. stearoyl-1-acylglycerol-3-phosphate O-acyltransferase, EC 2.3.1.51
   1-octadecanoyl-sn-glycerol 3-phosphate + Stearoyl-CoA (n-C18:0CoA) → CoA + 1,2-dioctadecanoyl-sn-glycerol 3-phosphate  (cytoplasm)
   Genes: PFLQ2_RS27345 or PFLQ2_RS07485 or PFLQ2_RS04000 or PFLQ2_RS19835

65. CDP-diacylglycerol synthetase (n-C18:0), EC 2.7.7.41
   CTP + H+ + 1,2-dioctadecanoyl-sn-glycerol 3-phosphate → CDP-1,2-dioctadecanoylglycerol + Diphosphate  (cytoplasm)
   Genes: PFLQ2_RS03995 or PFLQ2_RS06405

66. Phosphatidylglycerol synthase (n-C18:0), EC 2.7.8.5
   CDP-1,2-dioctadecanoylglycerol + Glycerol 3-phosphate → CMP + H+ + Phosphatidylglycerophosphate (dioctadecanoyl, n-C18:0)  (cytoplasm)
   Genes: PFLQ2_RS04020 or PFLQ2_RS11525

67. phosphatidylglycerol phosphate phosphatase (n-C18:0), EC 3.1.3.27
   H2O + Phosphatidylglycerophosphate (dioctadecanoyl, n-C18:0) → Phosphatidylglycerol (dioctadecanoyl, n-C18:0) + phosphate  (cytoplasm)
   Genes: PFLQ2_RS03855

68. Phosphatidylserine syntase (n-C18:0), EC 2.7.8.8
   CDP-1,2-dioctadecanoylglycerol + L-serine → CMP + H+ + phosphatidylserine (dioctadecanoyl, n-C18:0)  (cytoplasm)
   Genes: PFLQ2_RS14305 or PFLQ2_RS05060

69. Phosphatidylserine decarboxylase (n-C18:0), EC 4.1.1.65
   H+ + phosphatidylserine (dioctadecanoyl, n-C18:0) → CO2 + phosphatidylethanolamine (dioctadecanoyl, n-C18:0)  (cytoplasm)
   Genes: PFLQ2_RS02650

70. 1-octadecanoyl-sn-glycerol 3-phosphate O-acyltransferase (n-C18:0), EC 2.3.1.51
   1-octadecanoyl-sn-glycerol 3-phosphate + Octadecanoyl-ACP (n-C18:0ACP) → acyl carrier protein + 1,2-dioctadecanoyl-sn-glycerol 3-phosphate  (cytoplasm)
   Genes: PFLQ2_RS19835 or PFLQ2_RS07485 or PFLQ2_RS04000 or PFLQ2_RS27345

71. Lysophospholipase L1 (2-acylglycerophosphotidate, n-C18:0), EC 3.1.1.5
   1-octadecanoyl-sn-glycerol 3-phosphate + H2O → Glycerol 3-phosphate + H+ + octadecanoate (n-C18:0)  (cytoplasm)
   Genes: PFLQ2_RS07215 or PFLQ2_RS25695

72. glycerol-3-phosphate acyltransferase (C18:1), EC 2.3.1.15
   Glycerol 3-phosphate + cis-octadec-11-enoyl-[acyl-carrier protein] (n-C18:1) → 1-octadec-11-enoyl-sn-glycerol 3-phosphate + acyl carrier protein  (cytoplasm)
   Genes: PFLQ2_RS06285 or (PFLQ2_RS24610 and PFLQ2_RS20085)

73. 1-octadec-7-enoyl-sn-glycerol 3-phosphate O-acyltransferase (n-C18:1), EC 2.3.1.51
   1-octadec-11-enoyl-sn-glycerol 3-phosphate + cis-octadec-11-enoyl-[acyl-carrier protein] (n-C18:1) → acyl carrier protein + 1,2-dioctadec-11-enoyl-sn-glycerol 3-phosphate  (cytoplasm)
   Genes: PFLQ2_RS27345 or PFLQ2_RS07485 or PFLQ2_RS04000 or PFLQ2_RS19835

74. CDP-diacylglycerol synthetase (n-C18:1), EC 2.7.7.41
   CTP + H+ + 1,2-dioctadec-11-enoyl-sn-glycerol 3-phosphate → CDP-1,2-dioctadec-11-enoylglycerol + Diphosphate  (cytoplasm)
   Genes: PFLQ2_RS03995 or PFLQ2_RS06405

75. Phosphatidylglycerol synthase (n-C18:1), EC 2.7.8.5
   CDP-1,2-dioctadec-11-enoylglycerol + Glycerol 3-phosphate → CMP + H+ + Phosphatidylglycerophosphate (dioctadec-11-enoyl, n-C18:1)  (cytoplasm)
   Genes: PFLQ2_RS11525 or PFLQ2_RS04020

76. phosphatidylglycerol phosphate phosphatase (n-C18:1), EC 3.1.3.27
   H2O + Phosphatidylglycerophosphate (dioctadec-11-enoyl, n-C18:1) → Phosphatidylglycerol (dioctadec-11-enoyl, n-C18:1) + phosphate  (cytoplasm)
   Genes: PFLQ2_RS03855

77. Phosphatidylserine syntase (n-C18:1), EC 2.7.8.8
   CDP-1,2-dioctadec-11-enoylglycerol + L-serine → CMP + H+ + phosphatidylserine (dioctadec-11-enoyl, n-C18:1)  (cytoplasm)
   Genes: PFLQ2_RS05060 or PFLQ2_RS14305

78. Phosphatidylserine decarboxylase (n-C18:1), EC 4.1.1.65
   H+ + phosphatidylserine (dioctadec-11-enoyl, n-C18:1) → CO2 + phosphatidylethanolamine (dioctadec-11-enoyl, n-C18:1)  (cytoplasm)
   Genes: PFLQ2_RS02650

79. Lysophospholipase L1 (2-acylglycerophosphotidate, n-C18:1), EC 3.1.1.5
   1-octadec-11-enoyl-sn-glycerol 3-phosphate + H2O → Glycerol 3-phosphate + H+ + octadecenoate (n-C18:1)  (cytoplasm)
   Genes: PFLQ2_RS07215 or PFLQ2_RS25695

80. anteisopentadecanoyl-glycerol-3-phosphate O-acyltransferase, EC 2.3.1.15
   fa4coa,Anteiso-C15:0 CoA Anteisopentadecanoyl-CoA + Glycerol 3-phosphate + H+ → 1-anteisopentadecanoyl-sn-glycerol 3-phosphate (12-methyl-tetradecanoyl, anteiso-C15) + CoA  (cytoplasm)
   Genes: PFLQ2_RS06285 or (PFLQ2_RS20085 and PFLQ2_RS24610)

81. anteisopentadecanoyl-1-acylglycerol-3-phosphate O-acyltransferase, EC 2.3.1.51
   1-anteisopentadecanoyl-sn-glycerol 3-phosphate (12-methyl-tetradecanoyl, anteiso-C15) + fa4coa,Anteiso-C15:0 CoA Anteisopentadecanoyl-CoA → CoA + H+ + 1,2-dianteisopentadecanoyl-sn-glycerol 3-phosphate (12-methyl-tetradecanoyl, anteiso-C15)  (cytoplasm)
   Genes: PFLQ2_RS27345 or PFLQ2_RS07485 or PFLQ2_RS04000 or PFLQ2_RS19835

82. anteisopentadecanoyl-phosphatidate cytidylyltransferase, EC 2.7.7.41
   CTP + H+ + 1,2-dianteisopentadecanoyl-sn-glycerol 3-phosphate (12-methyl-tetradecanoyl, anteiso-C15) → CDP-1,2-dianteisopentadecanoylglycerol (12-methyl-tetradecanoyl, anteiso-C15) + Diphosphate  (cytoplasm)
   Genes: PFLQ2_RS03995 or PFLQ2_RS06405

83. anteisopentadecanoyl-CDPdiacylglycerolsn-glycerol-3-phosphate 3-phosphatidyltransferase, EC 2.7.8.5
   CDP-1,2-dianteisopentadecanoylglycerol (12-methyl-tetradecanoyl, anteiso-C15) + Glycerol 3-phosphate → CMP + H+ + Phosphatidylglycerophosphate (12-methyl-tetradecanoyl, anteiso-C15)  (cytoplasm)
   Genes: PFLQ2_RS11525 or PFLQ2_RS04020

84. anteisopentadecanoyl-Phosphatidylglycerophosphate phosphohydrolase, EC 3.1.3.27
   H2O + Phosphatidylglycerophosphate (12-methyl-tetradecanoyl, anteiso-C15) → Phosphatidylglycerol (12-methyl-tetradecanoyl, anteiso-C15) + phosphate  (cytoplasm)
   Genes: PFLQ2_RS03855

85. anteisopentadecanoyl-CDPdiacylglycerol-serine O-phosphatidyltransferase, EC 2.7.8.8
   CDP-1,2-dianteisopentadecanoylglycerol (12-methyl-tetradecanoyl, anteiso-C15) + L-serine → CMP + H+ + Phosphatidylserine (12-methyl-tetradecanoyl, anteiso-C15)  (cytoplasm)
   Genes: PFLQ2_RS05060 or PFLQ2_RS14305

86. anteisopentadecanoyl-phosphatidylserine decarboxylase, EC 4.1.1.65
   H+ + Phosphatidylserine (12-methyl-tetradecanoyl, anteiso-C15) → CO2 + Phosphatidylethanolamine (12-methyl-tetradecanoyl, anteiso-C15)  (cytoplasm)
   Genes: PFLQ2_RS02650

87. anteisoheptadecanoyl-glycerol-3-phosphate O-acyltransferase, EC 2.3.1.15
   fa12coa,Anteiso-C17:0 CoA Anteisoheptadecanoyl-CoA + Glycerol 3-phosphate → 1-anteisoheptadecanoyl-sn-glycerol 3-phosphate (14-methyl-hexadecanoyl, anteiso-C17) + CoA  (cytoplasm)
   Genes: PFLQ2_RS06285 or (PFLQ2_RS24610 and PFLQ2_RS20085)

88. anteisoheptadecanoyl-1-acylglycerol-3-phosphate O-acyltransferase, EC 2.3.1.51
   1-anteisoheptadecanoyl-sn-glycerol 3-phosphate (14-methyl-hexadecanoyl, anteiso-C17) + fa12coa,Anteiso-C17:0 CoA Anteisoheptadecanoyl-CoA → CoA + 1,2-dianteisoheptadecanoyl-sn-glycerol 3-phosphate (14-methyl-hexadecanoyl, anteiso-C17)  (cytoplasm)
   Genes: PFLQ2_RS04000 or PFLQ2_RS07485 or PFLQ2_RS19835 or PFLQ2_RS27345

89. anteisoheptadecanoyl-phosphatidate cytidylyltransferase, EC 2.7.7.41
   CTP + H+ + 1,2-dianteisoheptadecanoyl-sn-glycerol 3-phosphate (14-methyl-hexadecanoyl, anteiso-C17) → CDP-1,2-dianteisoheptadecanoylglycerol (14-methyl-hexadecanoyl, anteiso-C17) + Diphosphate  (cytoplasm)
   Genes: PFLQ2_RS03995 or PFLQ2_RS06405

90. anteisoheptadecanoyl-CDPdiacylglycerolsn-glycerol-3-phosphate 3-phosphatidyltransferase, EC 2.7.8.5
   CDP-1,2-dianteisoheptadecanoylglycerol (14-methyl-hexadecanoyl, anteiso-C17) + Glycerol 3-phosphate → CMP + H+ + Phosphatidylglycerophosphate (14-methyl-hexadecanoyl, anteiso-C17)  (cytoplasm)
   Genes: PFLQ2_RS04020 or PFLQ2_RS11525

Subsystem: Glycerophospholipid metabolism